167 (SBRG/bigg_models): Methionine Metabolism
Organism: an organism or community that the file does not name
14 reactions and 13 genes.

1. S-adenosylhomocysteine nucleosidase, EC 3.2.2.9
   S-Adenosyl-L-homocysteine + H2O => Adenine + S-Ribosyl-L-homocysteine  (cytosol)
   Genes: UMNK88_163

2. S-ribosylhomocysteine cleavage enzyme, EC 4.4.1.21
   S-Ribosyl-L-homocysteine => L-Homocysteine + 4,5-dihydroxy-2,3-pentanedione  (cytosol)
   Genes: UMNK88_3357

3. 4,5-dihydroxy-2,3-pentanedione cyclization (spontaneous)
   4,5-dihydroxy-2,3-pentanedione => (2R,4S)-2-methyl-2,4-dihydroxydihydrofuran-3-one  (cytosol)
   Genes: none (spontaneous)

4. (2R,4S)-2-methyl-2,3,3,4-tetrahydroxytetrahydrofuran synthesis (spontaneous)
   H2O + (2R,4S)-2-methyl-2,4-dihydroxydihydrofuran-3-one => (2R,4S)-2-methyl-2,3,3,4-tetrahydroxytetrahydrofuran  (cytosol)
   Genes: none (spontaneous)

5. 4,5-dihydroxy-2,3-pentanedione cyclization (spontaneous)
   4,5-dihydroxy-2,3-pentanedione => H2O + 4-hydroxy-5-methyl-3-2H-furanone  (cytosol)
   Genes: none (spontaneous)

6. Methionine synthase, EC 2.1.1.13
   5-Methyltetrahydrofolate + L-Homocysteine => L-Methionine + 5,6,7,8-Tetrahydrofolate + H+  (cytosol)
   Genes: UMNK88_4864 or UMNK88_4641

7. Methionine adenosyltransferase, EC 2.5.1.6
   L-Methionine + H2O + ATP => Phosphate + Diphosphate + S-Adenosyl-L-methionine  (cytosol)
   Genes: UMNK88_3638

8. Methionine oxidation (spontaneous)
   L-Methionine + Hydrogen peroxide => H2O + L-Methionine Sulfoxide  (cytosol)
   Genes: none (spontaneous)

9. L-methionine-S-oxide reductase, EC 1.8.4.13, 1.8.4.14
   Reduced thioredoxin + L-Methionine Sulfoxide => L-Methionine + H2O + Oxidized thioredoxin  (cytosol)
   Genes: (UMNK88_5167 and UMNK88_3235) or (UMNK88_5167 and UMNK88_4590)

10. Methionine oxidation 2 (spontaneous)
   L-Methionine + Hydrogen peroxide => H2O + L-methionine-R-sulfoxide  (cytosol)
   Genes: none (spontaneous)

11. L-methionine-R-sulfoxide reductase, EC 1.8.4.14
   Reduced thioredoxin + L-methionine-R-sulfoxide => L-Methionine + H2O + Oxidized thioredoxin  (cytosol)
   Genes: (UMNK88_2243 and UMNK88_3235) or (UMNK88_2243 and UMNK88_4590)

12. Homoserine O-succinyltransferase, EC 2.3.1.46
   Succinyl-CoA + L-Homoserine => CoA + O-Succinyl-L-homoserine  (cytosol)
   Genes: UMNK88_4857

13. O-succinylhomoserine lyase (L-cysteine), EC 2.5.1.48
   L-Cysteine + O-Succinyl-L-homoserine => L-Cystathionine + H+ + Succinate  (cytosol)
   Genes: UMNK88_4777

14. Cystathionine b-lyase, EC 4.4.1.8
   L-Cystathionine + H2O => Ammonium + L-Homocysteine + Pyruvate  (cytosol)
   Genes: UMNK88_2081 or UMNK88_3762

Genes: UMNK88_163, UMNK88_2081, UMNK88_3762, UMNK88_4857, UMNK88_3638, UMNK88_4864, UMNK88_4641, UMNK88_5167, UMNK88_3235, UMNK88_4590, UMNK88_2243, UMNK88_3357, UMNK88_4777